Reactions with no subsystem in Escherichia coli str. K-12 substr. MG1655
Subsystem of iML1515_trimmed_glc (PhysiCelldFBA/dfba_sbml_models), a genome-scale metabolic model of Escherichia coli str. K-12 substr. MG1655. It holds 2 reactions and 6 genes.

1. Glutaredoxin reductase, EC 1.8.4.2
   Glutaredoxin (oxidized) + 2 Reduced glutathione => Glutaredoxin (reduced) + Oxidized glutathione  (cytosol)
   Genes: grxB or grxC or grxD or grxA

2. NADH peroxidase, EC 1.11.1.1
   Hydrogen peroxide + H+ + NADH => 2 H2O + NAD+  (cytosol)
   Genes: ahpF and ahpC

Genes: grxB, grxC, grxD, grxA, ahpF, ahpC